One subsystem of NP_bin_35_pep (JianfengLiu1/Biohydrogen_GEMs_iMeta), a genome-scale metabolic model of an organism or community that the file does not name: 3 reactions and 5 genes.
The model file names no subsystems; reactions are grouped by the subsystem or pathway that their identifiers have in BiGG, VMH, KEGG or MetaCyc, so a group may be only a fragment of its pathway.

reaction | equation | compartment | EC | gene rule | PMID
Glycine-cleavage complex | Glycine + H+ + Lipoylprotein S2X -> S Aminomethyldihydrolipoylprotein CH6NS2X + CO2 | cytosol | 1.4.4.2 | (NP_bin_35_GM002078 and NP_bin_35_GM002079) or (NP_bin_35_GM000431 and NP_bin_35_GM002078 and NP_bin_35_GM002079) or (NP_bin_35_GM000431 and NP_bin_35_GM002077 and NP_bin_35_GM002078 and NP_bin_35_GM002079) | -
2-Oxobutanoate dehydrogenase, cytosolic | 2-Oxobutanoate + Coenzyme A + Nicotinamide adenine dinucleotide -> CO2 + Nicotinamide adenine dinucleotide - reduced + Propanoyl-CoA | cytosol | - | NP_bin_35_GM000431 | -
Serine racemase | L-Serine <-> D-Serine | cytosol | 5.1.1.10, 5.1.1.18 | NP_bin_35_GM001234 | -

Genes: NP_bin_35_GM002078, NP_bin_35_GM002079, NP_bin_35_GM000431, NP_bin_35_GM002077, NP_bin_35_GM001234

Subsystem: Glycine, serine and threonine metabolism